Escherichia_30 (cgj-tang/MAMBO_MCMC_run): Nicotinate and nicotinamide metabolism
Organism: an organism or community that the file does not name
15 reactions and 15 genes.
The model file names no subsystems; reactions are grouped by the subsystem or pathway that their identifiers have in BiGG, VMH, KEGG or MetaCyc, so a group may be only a fragment of its pathway.

reaction | equation | compartment | EC | gene rule | PMID
L-aspartate oxidase | O2 + L-Aspartate -> H2O2 + H+ + Iminoaspartate | cytosol_0 | 1.4.3.16 | kb|g.2944.peg.4012 | -
quinolinate synthase | Glycerone-phosphate + Iminoaspartate -> 2 H2O + Phosphate + H+ + Quinolinate | cytosol_0 | 2.5.1.72 | kb|g.2944.peg.1752 | -
Nicotinate-nucleotide:pyrophosphate phosphoribosyltransferase | 2 H+ + PRPP + Quinolinate -> CO2 + PPi + Nicotinate ribonucleotide | cytosol_0 | 2.4.2.19 | kb|g.2944.peg.280 | -
ATP:nicotinamide-nucleotide adenylyltransferase | ATP + Nicotinate ribonucleotide <-> PPi + Deamido-NAD | cytosol_0 | 2.7.7.1, 2.7.7.18 | kb|g.2944.peg.2013 | -
Deamino-NAD+:ammonia ligase (AMP-forming) | ATP + NH3 + Deamido-NAD -> NAD + PPi + AMP | cytosol_0 | 6.3.1.5, 6.3.5.1 | kb|g.2944.peg.2917 | -
Nicotinate D-ribonucleotide phosphohydrolase | H2O + Nicotinate ribonucleotide -> Phosphate + H+ + Nicotinate D-ribonucleoside | cytosol_0 | 3.1.3.5 | kb|g.2944.peg.4211 | -
Nicotinate D-ribonucleoside:orthophosphate ribosyltransferase | Phosphate + Nicotinate D-ribonucleoside <-> Niacin + Ribose 1-phosphate | cytosol_0 | 2.4.2.1 | kb|g.2944.peg.3970 | -
Nicotinate D-ribonucleotide:pyrophosphate phosphoribosyltransferase | PPi + Nicotinate ribonucleotide <-> H+ + PRPP + Niacin | cytosol_0 | 2.4.2.11 | kb|g.2944.peg.3343 | -
N-Ribosylnicotinamide:orthophosphate ribosyltransferase | Phosphate + N-Ribosylnicotinamide <-> Nicotinamide + Ribose 1-phosphate | cytosol_0 | 2.4.2.1 | kb|g.2944.peg.3970 | -
Nicotinamide amidohydrolase | H2O + Nicotinamide -> NH3 + Niacin | cytosol_0 | 3.5.1.19, 3.5.1.4 | kb|g.2944.peg.2127 | -
NADPH:NAD+ oxidoreductase (B-specific) | NAD + NADPH <-> NADH + NADP | cytosol_0 | 1.6.1.1, 1.6.1.2, 1.6.1.3 | (kb|g.2944.peg.875) or (kb|g.2944.peg.51) or (kb|g.2944.peg.3711) | -
ATP:NAD+ 2'-phosphotransferase | ATP + NAD <-> NADP + ADP | cytosol_0 | 2.7.1.23 | kb|g.2944.peg.4576 | -
Nicotinamide ribonucleotide phosphohydrolase | H2O + Nicotinamide ribonucleotide -> Phosphate + H+ + N-Ribosylnicotinamide | cytosol_0 | 3.1.3.5 | (kb|g.2944.peg.2597) or (kb|g.2944.peg.4211) | -
ATP:N-ribosylnicotinamide 5'-phosphotransferase | ATP + N-Ribosylnicotinamide <-> ADP + Nicotinamide ribonucleotide | cytosol_0 | 2.7.1.22 | kb|g.2944.peg.3648 | -
ATP:nicotinamide-nucleotide adenylyltransferase | ATP + Nicotinamide ribonucleotide <-> NAD + PPi | cytosol_0 | 2.7.7.1, 2.7.7.18 | kb|g.2944.peg.3648 | -